CA (cumbof/muODE): methylaspartate cycle
Organism: an organism or community that the file does not name
15 reactions and 3 genes.

reaction | equation | compartment | EC | gene rule | PMID
L-Glutamate:NAD+ oxidoreductase (deaminating) | H2O + L-Glutamate + NAD <=> H+ + 2-Oxoglutarate + NH3 + NADH | cytosol | 1.4.1.3 | AAVN02000001_1_161 | -
citrate hydroxymutase | Citrate <=> Isocitrate | cytosol | 4.2.1.3 | AAVN02000004_1_124 | -
Isocitrate:NADP+ oxidoreductase (decarboxylating) | NADP + Isocitrate => NADPH + 2-Oxoglutarate + CO2 | cytosol | 1.1.1.42 | AAVN02000015_1_16 | -
Isocitrate:NADP+ oxidoreductase (decarboxylating) | NADP + Isocitrate <=> H+ + NADPH + Oxalosuccinate | cytosol | 1.1.1.42 | AAVN02000015_1_16 | -
oxalosuccinate carboxy-lyase (2-oxoglutarate-forming) | H+ + Oxalosuccinate => 2-Oxoglutarate + CO2 | cytosol | 1.1.1.42 | AAVN02000015_1_16 | -
Isocitrate:NADP+ oxidoreductase | NADP + D-threo-Isocitric acid <=> H+ + NADPH + Oxalosuccinate | cytosol | 1.1.1.42 | AAVN02000015_1_16 | -
Isocitrate:NADP+ oxidoreductase | NADP + D-erythro-Isocitric acid <=> H+ + NADPH + Oxalosuccinate | cytosol | 1.1.1.42 | AAVN02000015_1_16 | -
isocitrate hydro-lyase (cis-aconitate-forming) | Isocitrate <=> H2O + cis-Aconitate | cytosol | 4.2.1.3 | AAVN02000004_1_124 | -
citrate hydro-lyase (cis-aconitate-forming) | Citrate <=> H2O + cis-Aconitate | cytosol | 4.2.1.3 | AAVN02000004_1_124 | -
isocitrate hydro-lyase (cis-aconitate-forming) | D-threo-Isocitric acid <=> H2O + cis-Aconitate | cytosol | 4.2.1.3 | AAVN02000004_1_124 | -
isocitrate hydro-lyase (cis-aconitate-forming) | D-erythro-Isocitric acid <=> H2O + cis-Aconitate | cytosol | 4.2.1.3 | AAVN02000004_1_124 | -
citrate hydroxymutase | Citrate <=> D-threo-Isocitric acid | cytosol | 4.2.1.3 | AAVN02000004_1_124 | -
Isocitrate:NADP+ oxidoreductase (decarboxylating) | NADP + D-threo-Isocitric acid => NADPH + 2-Oxoglutarate + CO2 | cytosol | 1.1.1.42 | AAVN02000015_1_16 | -
citrate hydroxymutase | Citrate <=> D-erythro-Isocitric acid | cytosol | 4.2.1.3 | AAVN02000004_1_124 | -
Isocitrate:NADP+ oxidoreductase (decarboxylating) | NADP + D-erythro-Isocitric acid => NADPH + 2-Oxoglutarate + CO2 | cytosol | 1.1.1.42 | AAVN02000015_1_16 | -

Genes: AAVN02000001_1_161, AAVN02000015_1_16, AAVN02000004_1_124